output_orthofinder_from_HS (PaulineGHG/aucomana): peptidoglycan maturation (meso-diaminopimelate containing)
Organism: an organism or community that the file does not name
4 reactions and 9 genes.

1. serine-type D-Ala-D-Ala carboxypeptidase
   a nascent peptidoglycan with (L-alanyl-γ-D-glutamyl-meso-2,6-diaminopimeloyl-D-alanyl-D-alanine) pentapeptide + H2O => a nascent peptidoglycan with (L-alanyl-γ-D-glutamyl-meso-2,6-diaminopimeloyl-D-alanine) tetrapeptide + D-alanine  (cytosol)
   Genes: (EC042_0667 and EC042_0930) or (EC042_3473) or (EC042_2255)

2. muramoyltetrapeptide carboxypeptidase
   H2O + a nascent peptidoglycan with (L-alanyl-γ-D-glutamyl-meso-2,6-diaminopimeloyl-D-alanine) tetrapeptide => a nascent peptidoglycan with (L-alanyl-γ-D-glutamyl-meso-2,6-diaminopimelate) tripeptide + D-alanine  (cytosol)
   Genes: EC042_1243

3. penicillin-binding protein 1B
   a nascent peptidoglycan with (L-alanyl-γ-D-glutamyl-meso-2,6-diaminopimeloyl-D-alanyl-D-alanine) pentapeptide + ditrans,octacis-undecaprenyldiphospho-[(N-acetyl-β-D-glucosaminyl)-(1,4)-]-N-acetyl-α-D-muramoyl-L-alanyl-γ-D-glutamyl-meso-2,6-diaminopimeloyl-D-alanyl-D-alanine => a nascent peptidoglycan with (L-alanyl-γ-D-glutamyl-meso-2,6-diaminopimeloyl-D-alanyl-D-alanine) pentapeptide + di-trans,octa-cis-undecaprenyl diphosphate  (cytosol)
   Genes: (EC042_3498) or (EC042_0149) or (EC042_0085)

4. peptidoglycan transpeptidase (Gram-negative bacteria)
   a peptidoglycan with (L-alanyl-γ-D-glutamyl-meso-2,6-diaminopimeloyl-D-alanine) tetrapeptide + a nascent peptidoglycan with (L-alanyl-γ-D-glutamyl-meso-2,6-diaminopimeloyl-D-alanyl-D-alanine) pentapeptide => a nascent peptidoglycan with D,D cross-links (meso-diaminopimelate containing) + D-alanine  (cytosol)
   Genes: (EC042_0667 and EC042_0930) or (EC042_0670) or (EC042_3473) or (EC042_2255)

Genes: EC042_0667, EC042_0930, EC042_3473, EC042_2255, EC042_3498, EC042_0149, EC042_0085, EC042_0670, EC042_1243